Cardiolipin Biosynthesis CL(16:1(9Z)/18:0/16:0/20:4(5Z,8Z,11Z,14Z)) (SMP0209864)

Organism: Homo sapiens
Category: Metabolite Pathway / Metabolic

Summary
Cardiolipin (CL) is an important component of the inner mitochondrial membrane where it constitutes about 20% of the total lipid composition. It is essential for the optimal function of numerous enzymes that are involved in mitochondrial energy metabolism (Wikipedia). Cardiolipin biosynthesis occurs mainly in the mitochondria, but there also exists an alternative synthesis route for CDP-diacylglycerol that takes place in the endoplasmic reticulum. This second route may supplement this pathway. All membrane-localized enzymes are coloured dark green in the image. First, dihydroxyacetone phosphate (or glycerone phosphate) from glycolysis is used by the cytosolic enzyme glycerol-3-phosphate dehydrogenase [NAD(+)] to synthesize sn-glycerol 3-phosphate. Second, the mitochondrial outer membrane enzyme glycerol-3-phosphate acyltransferase esterifies an acyl-group to the sn-1 position of sn-glycerol 3-phosphate to form 1-acyl-sn-glycerol 3-phosphate (lysophosphatidic acid or LPA). Third, the enzyme 1-acyl-sn-glycerol-3-phosphate acyltransferase converts LPA into phosphatidic acid (PA or 1,2-diacyl-sn-glycerol 3-phosphate) by esterifying an acyl-group to the sn-2 position of the glycerol backbone. PA is then transferred to the inner mitochondrial membrane to continue cardiolipin synthesis. Fourth, magnesium-dependent phosphatidate cytidylyltransferase catalyzes the conversion of PA into CDP-diacylglycerol. Fifth, CDP-diacylglycerol--glycerol-3-phosphate 3-phosphatidyltransferase synthesizes phosphatidylglycerophosphate (PGP). Sixth, phosphatidylglycerophosphatase and protein-tyrosine phosphatase dephosphorylates PGP to form phosphatidylglycerol (PG). Last, cardiolipin synthase catalyzes the synthesis of cardiolipin by transferring a phosphatidyl group from a second CDP-diacylglycerol to PG. It requires a divalent metal cation cofactor.

Reactions among these elements
1. Dihydroxyacetone phosphate + NADH => Glycerol 3-phosphate + NAD; catalysed by Glycerol-3-phosphate dehydrogenase [NAD(+)], cytoplasmic (GPD1)
2. LysoPA(16:1(9Z)/0:0) + Stearoyl-CoA => PA(16:1(9Z)/18:0) + Coenzyme A; catalysed by 1-Acyl-sn-glycerol-3-phosphate acyltransferase epsilon (AGPAT5)
3. Cytidine triphosphate + PA(16:1(9Z)/18:0) => Pyrophosphate + CDP-DG(16:1(9Z)/18:0); catalysed by Phosphatidate cytidylyltransferase 2 (CDS2)
4. CDP-DG(16:1(9Z)/18:0) + Glycerol 3-phosphate => PGP(16:1(9Z)/18:0) + Cytidine monophosphate; catalysed by CDP-diacylglycerol--glycerol-3-phosphate 3-phosphatidyltransferase, mitochondrial (PGS1)

Proteins
Glycerol-3-phosphate dehydrogenase [NAD(+)], cytoplasmic (GPD1, P21695); 1-Acyl-sn-glycerol-3-phosphate acyltransferase epsilon (AGPAT5, Q9NUQ2); Phosphatidate cytidylyltransferase 2 (CDS2, O95674); CDP-diacylglycerol--glycerol-3-phosphate 3-phosphatidyltransferase, mitochondrial (PGS1, Q32NB8); Phosphatidylglycerophosphatase and protein-tyrosine phosphatase 1 (PTPMT1, Q8WUK0); Cardiolipin synthase (CRLS1, Q9UJA2)

Metabolites
CDP-DG(16:0/20:4(5Z,8Z,11Z,14Z)); CDP-DG(16:1(9Z)/18:0); Cytidine monophosphate; Cytidine triphosphate; Dihydroxyacetone phosphate; Glycerol 3-phosphate; LysoPA(16:1(9Z)/0:0); NAD; NADH; PA(16:1(9Z)/18:0); PG(16:0/16:0); PGP(16:1(9Z)/18:0); Stearoyl-CoA

References
PMID 16678169, PMID 21173190, PMID 22409430, PMID 18238778, PMID 16460752, PMID 24549054, PMID 7772607, PMID 14702039, PMID 17974005